blankName (saracardoso/Metabolic_Models): Oxidative phosphorylation
Organism: Homo sapiens
10 reactions and 100 genes.

1. MAR03975, EC 3.6.1.1
   H2O + PPi → H+ + 2 Pi  (endoplasmic reticulum)
   Genes: LHPP or PPA2 or PRUNE1 or PPA1
   Evidence: PMID 10542310, 16300924

2. MAR03977, EC 3.6.1.1
   H2O + PPi → H+ + 2 Pi  (cytosol)
   Genes: LHPP or PPA2 or PRUNE1 or PPA1
   Evidence: PMID 10542310, 16300924 Closed in the default model.

3. MAR03979, EC 3.6.1.1
   H2O + PPi → H+ + 2 Pi  (peroxisome)
   Genes: LHPP or PPA2 or PRUNE1 or PPA1
   Evidence: PMID 10542310, 16300924 Closed in the default model.

4. MAR06911, EC 1.5.5.1
   FADH2 + ubiquinone ⇌ FAD + ubiquinol  (mitochondria)
   Genes: ETFB or ETFA or SDHC or ETFDH

5. MAR06912, EC 3.6.1.1
   H2O + PPi → H+ + 2 Pi  (mitochondria)
   Genes: LHPP or PPA2 or PRUNE1 or PPA1
   Evidence: PMID 10542310, 16300924

6. MAR06916, EC 3.6.1.3, 3.6.1.5, 3.6.3.1, 3.6.3.10, 3.6.3.14, 3.6.3.8, 3.6.3.9, 3.6.4.3, 3.6.4.4, 3.6.4.6, 3.6.4.12, 3.6.4.13
   ADP [mitochondria] + Pi [mitochondria] + 3 H+ [inner mitochondria] → ATP [mitochondria] + 2 H+ [mitochondria] + H2O [mitochondria]
   Genes: ATP5F1D and ATP5F1B and ATP5PB and ATP5F1E and ATP5MC2 and ATP5F1A and ATP5MC3 and ATP5PF and ATP5MJ and ATP5MC1 and ATP5F1C and ATP5MG and ATP5PD and ATP5ME and ATP5MK and MT-ATP6 and MT-ATP8 and ATP5MF and ATP5PO
   Evidence: PMID 2687158

7. MAR06921, EC 1.6.5.3
   5 H+ [mitochondria] + NADH [mitochondria] + ubiquinone [mitochondria] → NAD+ [mitochondria] + ubiquinol [mitochondria] + 4 H+ [inner mitochondria]
   Genes: NDUFAB1 and NDUFS1 and NDUFB4 and NDUFB2 and NDUFB7 and NDUFC1 and NDUFS8 and NDUFS7 and NDUFB3 and NDUFA8 and NDUFA1 and NDUFA5 and NDUFA10 and NDUFA2 and NDUFB5 and NDUFA9 and NDUFB10 and NDUFS6 and NDUFB11 and NDUFB9 and NDUFC2 and NDUFS2 and NDUFV3 and NDUFS4 and NDUFB6 and NDUFB8 and NDUFV1 and NDUFS5 and NDUFA3 and NDUFA11 and NDUFV2 and NDUFB1 and NDUFA12 and NDUFA6 and NDUFA13 and COXFA4 and MT-ND6 and MT-ND2 and MT-ND5 and MT-ND3 and MT-ND4 and MT-ND1 and MT-ND4L and NDUFS3
   Evidence: PMID 8443209

8. MAR06914, EC 1.9.3.1
   4 ferrocytochrome C [mitochondria] + 8 H+ [mitochondria] + O2 [mitochondria] → 4 ferricytochrome C [mitochondria] + 2 H2O [mitochondria] + 4 H+ [inner mitochondria]
   Genes: COX6A1 and COX7A2 and COX6B1 and COX7C and COX4I2 and COX4I1 and COX7B and COX5B and COX6A2 and COX6B2 and COX7A1 and COX6C and COX7B2 and COX8A and COX5A and COX8C and MT-CO2 and MT-CO1 and MT-CO3
   Evidence: PMID 3030416 Closed in the default model.

9. MAR06918, EC 1.10.2.2
   2 ferricytochrome C [mitochondria] + 2 H+ [mitochondria] + ubiquinol [mitochondria] → 2 ferrocytochrome C [mitochondria] + ubiquinone [mitochondria] + 4 H+ [inner mitochondria]
   Genes: UQCRC1 and UQCR11 and UQCRC2 and UQCRB and UQCRQ and UQCRFS1 and UQCRH and CYC1 and UQCR10 and MT-CYB
   Evidence: PMID 459885

10. CYOOm3i (MAR13081)
   4 ferrocytochrome C [mitochondria] + 7.92 H+ [mitochondria] + O2 [mitochondria] → 4 ferricytochrome C [mitochondria] + 1.96 H2O [mitochondria] + 0.02 O2- [mitochondria] + 4 H+ [inner mitochondria]
   Genes: COX6A1 and COX7A2 and COX6B1 and COX7C and COX4I2 and COX4I1 and COX7B and COX5B and COX6A2 and COX6B2 and COX7A1 and COX6C and COX7B2 and COX8A and COX5A and COX8C and MT-CO2 and MT-CO1 and MT-CO3